inosine-5'-phosphatebiosynthesisII in an organism or community that the file does not name
Subsystem of PlantCoreMetabolism v2.0.0 (sshameer/Sorghum), a genome-scale metabolic model of an organism or community that the file does not name. It holds 5 reactions.

- H2CO3 + 0.46 5-PHOSPHORIBOSYL-5-AMINOIMIDAZOLE + 0.54 5-PHOSPHORIBOSYL-5-AMINOIMIDAZOLE → H2O + 0.88 PHOSPHORIBOSYL-CARBOXY-AMINOIMIDAZOLE + 0.34 H+ + 0.12 aPHOSPHORIBOSYL-CARBOXY-AMINOIMIDAZOLE in the plastid. AIRCARBOXY-RXN:Phosphoribosylaminoimidazole carboxylase (EC 4.1.1.21), no gene assigned.
- 0.1 aATP + L-ASPARTATE + 0.88 PHOSPHORIBOSYL-CARBOXY-AMINOIMIDAZOLE + 0.9 ATP + 0.12 aPHOSPHORIBOSYL-CARBOXY-AMINOIMIDAZOLE → P-RIBOSYL-4-SUCCCARB-AMINOIMIDAZOLE + 0.2 aADP + Pi + 0.8 ADP + 1.02 H+ in the plastid. SAICARSYN-RXN:Phosphoribosylaminoimidazole-succinocarboxamide synthetase (EC 6.3.2.6), no gene assigned.
- P-RIBOSYL-4-SUCCCARB-AMINOIMIDAZOLE → Fumarate + AICAR in the plastid. AICARSYN-RXN:Adenylosuccinate lyase (EC 4.3.2.2), no gene assigned.
- 10-FORMYL-THF + AICAR → Tetrahydrofolate + PHOSPHORIBOSYL-FORMAMIDO-CARBOXAMIDE in the plastid. AICARTRANSFORM-RXN:Phosphoribosylaminoimidazolecarboxamide formyltransferase (EC 2.1.2.3), no gene assigned.
- PHOSPHORIBOSYL-FORMAMIDO-CARBOXAMIDE → H2O + IMP in the plastid. IMPCYCLOHYDROLASE-RXN:NIL (EC 3.5.4.10), no gene assigned.